Lysine biosynthesis - Brachybacterium sp. P6-10-X1
KEGG pathway brx00300
Organism: Brachybacterium sp. P6-10-X1 (Prokaryotes > Bacteria > Actinomycetota > Brachybacterium)
The steps and any description are KEGG's general ones. This genome's genes are matched to them by orthology.
Class: Metabolism > Amino acid metabolism

Lysine biosynthesis, succinyl-DAP pathway, aspartate => lysine (module M00016, complete in this genome)
1. L-Aspartate => 4-Phospho-L-aspartate. ATP + L-Aspartate <=> ADP + 4-Phospho-L-aspartate (R00480, EC 2.7.2.4). Catalysed by aspartate kinase: BH708_10850.
2. 4-Phospho-L-aspartate => L-Aspartate 4-semialdehyde. L-Aspartate 4-semialdehyde + Orthophosphate + NADP+ <=> 4-Phospho-L-aspartate + NADPH + H+ (R02291, EC 1.2.1.11). Catalysed by aspartate-semialdehyde dehydrogenase: BH708_10845.
3. L-Aspartate 4-semialdehyde => (2S,4S)-4-Hydroxy-2,3,4,5-tetrahydrodipicolinate. L-Aspartate 4-semialdehyde + Pyruvate <=> (2S,4S)-4-Hydroxy-2,3,4,5-tetrahydrodipicolinate + H2O (R10147, EC 4.3.3.7). Catalysed by 4-hydroxy-tetrahydrodipicolinate synthase: BH708_17955, BH708_18985, BH708_07830.
4. (2S,4S)-4-Hydroxy-2,3,4,5-tetrahydrodipicolinate => 2,3,4,5-Tetrahydrodipicolinate. 2,3,4,5-Tetrahydrodipicolinate + NAD+ + H2O <=> (2S,4S)-4-Hydroxy-2,3,4,5-tetrahydrodipicolinate + NADH + H+ (R04198, EC 1.17.1.8). Catalysed by 4-hydroxy-tetrahydrodipicolinate reductase: BH708_18955. Alternatively: 2,3,4,5-Tetrahydrodipicolinate + NADP+ + H2O <=> (2S,4S)-4-Hydroxy-2,3,4,5-tetrahydrodipicolinate + NADPH + H+ (R04199, EC 1.17.1.8). Catalysed by 4-hydroxy-tetrahydrodipicolinate reductase: BH708_18955.
5. 2,3,4,5-Tetrahydrodipicolinate => N-Succinyl-2-L-amino-6-oxoheptanedioate. Succinyl-CoA + 2,3,4,5-Tetrahydrodipicolinate + H2O <=> CoA + N-Succinyl-2-L-amino-6-oxoheptanedioate (R04365, EC 2.3.1.117). Catalysed by 2,3,4,5-tetrahydropyridine-2,6-dicarboxylate N-succinyltransferase: BH708_19300.
6. N-Succinyl-2-L-amino-6-oxoheptanedioate <=> N-Succinyl-LL-2,6-diaminoheptanedioate. N-Succinyl-LL-2,6-diaminoheptanedioate + 2-Oxoglutarate <=> N-Succinyl-2-L-amino-6-oxoheptanedioate + L-Glutamate (R04475, EC 2.6.1.17). Catalysed by acetylornithine/N-succinyldiaminopimelate aminotransferase: argD (BH708_07075); N-succinyldiaminopimelate aminotransferase: BH708_12115.
7. N-Succinyl-LL-2,6-diaminoheptanedioate => LL-2,6-Diaminoheptanedioate. N-Succinyl-LL-2,6-diaminoheptanedioate + H2O <=> Succinate + LL-2,6-Diaminoheptanedioate (R02734, EC 3.5.1.18). Catalysed by succinyl-diaminopimelate desuccinylase: BH708_19325, BH708_16140.
8. LL-2,6-Diaminoheptanedioate <=> meso-2,6-Diaminoheptanedioate (R02735, EC 5.1.1.7). Catalysed by diaminopimelate epimerase: BH708_19045.
9. meso-2,6-Diaminoheptanedioate => L-Lysine. meso-2,6-Diaminoheptanedioate <=> L-Lysine + CO2 (R00451, EC 4.1.1.20). Catalysed by diaminopimelate decarboxylase: BH708_05690.

Further reactions
- 2-Oxoadipate <=> L-2-Aminoadipate. L-2-Aminoadipate + 2-Oxoglutarate <=> 2-Oxoadipate + L-Glutamate (R01939, EC 2.6.1.39). Catalysed by 2-aminoadipate transaminase: BH708_18520.
- meso-2,6-Diaminoheptanedioate => UDP-N-acetylmuramoyl-L-alanyl-gamma-D-glutamyl-meso-2,6-diaminopimelate. ATP + UDP-N-acetylmuramoyl-L-alanyl-D-glutamate + meso-2,6-Diaminoheptanedioate <=> ADP + Orthophosphate + UDP-N-acetylmuramoyl-L-alanyl-gamma-D-glutamyl-meso-2,6-diaminopimelate (R02788, EC 6.3.2.13). Catalysed by UDP-N-acetylmuramoyl-L-alanyl-D-glutamate--2,6-diaminopimelate ligase: BH708_19135.
- UDP-N-acetylmuramoyl-L-alanyl-gamma-D-glutamyl-meso-2,6-diaminopimelate => UDP-N-acetylmuramoyl-L-alanyl-D-glutamyl-6-carboxy-L-lysyl-D-alanyl-D-alanine. ATP + UDP-N-acetylmuramoyl-L-alanyl-gamma-D-glutamyl-meso-2,6-diaminopimelate + D-Alanyl-D-alanine <=> ADP + Orthophosphate + UDP-N-acetylmuramoyl-L-alanyl-D-glutamyl-6-carboxy-L-lysyl-D-alanyl-D-alanine (R04617, EC 6.3.2.10). Catalysed by UDP-N-acetylmuramoyl-tripeptide--D-alanyl-D-alanine ligase: BH708_19140.
- L-Homoserine <=> L-Aspartate 4-semialdehyde. L-Homoserine + NAD+ <=> L-Aspartate 4-semialdehyde + NADH + H+ (R01773, EC 1.1.1.3). Catalysed by homoserine dehydrogenase: BH708_05685.
- L-Homoserine <=> L-Aspartate 4-semialdehyde. L-Homoserine + NADP+ <=> L-Aspartate 4-semialdehyde + NADPH + H+ (R01775, EC 1.1.1.3). Catalysed by homoserine dehydrogenase: BH708_05685.

Compounds on the reference map, across all species
Acetyl-CoA; 2-Oxoglutarate; L-Lysine; L-Aspartate; L-Homoserine; 2-Oxoadipate; L-Aspartate 4-semialdehyde; N6-(L-1,3-Dicarboxypropyl)-L-lysine; LL-2,6-Diaminoheptanedioate; meso-2,6-Diaminoheptanedioate; L-2-Aminoadipate; (R)-2-Hydroxybutane-1,2,4-tricarboxylate; 4-Phospho-L-aspartate; L-2-Amino-6-oxoheptanedioate; 2,3,4,5-Tetrahydrodipicolinate; (Z)-But-1-ene-1,2,4-tricarboxylate; L-2-Aminoadipate 6-semialdehyde; N6-Acetyl-LL-2,6-diaminoheptanedioate; N-Succinyl-LL-2,6-diaminoheptanedioate; N-Succinyl-2-L-amino-6-oxoheptanedioate; UDP-N-acetylmuramoyl-L-alanyl-gamma-D-glutamyl-meso-2,6-diaminopimelate; UDP-N-acetylmuramoyl-L-alanyl-D-glutamyl-6-carboxy-L-lysyl-D-alanyl-D-alanine; alpha-Aminoadipoyl-S-acyl enzyme; N-Acetyl-L-2-amino-6-oxopimelate; L-2-Aminoadipate adenylate; Homoisocitrate; L-Pyrrolysine; LysW-gamma-L-alpha-aminoadipate; LysW-gamma-L-alpha-aminoadipyl 6-phosphate; LysW-gamma-L-alpha-aminoadipate 6-semialdehyde; LysW-gamma-L-lysine; (2S,4S)-4-Hydroxy-2,3,4,5-tetrahydrodipicolinate; (2R,3R)-3-Methylornithine; (2R,3R)-3-Methylornithinyl-N6-lysine; (2R,3R)-3-Methylglutamyl-5-semialdehyde-N6-lysine

Modules complete in this genome
- Lysine biosynthesis, succinyl-DAP pathway, aspartate => lysine (M00016)

Related pathways
- Glycolysis / Gluconeogenesis; Citrate cycle (TCA cycle); Alanine, aspartate and glutamate metabolism; Glycine, serine and threonine metabolism; Lysine degradation; Peptidoglycan biosynthesis; Pyruvate metabolism
